Coproplasma_stercorigallinarum_corn_gapFilled_adapted (ParkinsonLab/Chicken_microbiome): anteiso-branched-chain fatty acid biosynthesis
Organism: an organism or community that the file does not name
4 reactions and 2 genes.

1. L-Leucine:2-oxoglutarate aminotransferase (rxn00806_c0), EC 2.6.1.42
   2-Oxoglutarate + L-Leucine <=> L-Glutamate + 4MOP  (cytosol)
   Genes: k141_239_1213_212
   KEGG R01090; MetaNetX MNXR96229

2. L-Valine:2-oxoglutarate aminotransferase (rxn00903_c0), EC 2.6.1.42
   2-Oxoglutarate + L-Valine <=> L-Glutamate + 3-Methyl-2-oxobutanoate  (cytosol)
   Genes: k141_239_1213_212
   KEGG R01214; MetaNetX MNXR96230

3. L-Isoleucine:2-oxoglutarate aminotransferase (rxn01575_c0), EC 2.6.1.42
   2-Oxoglutarate + L-Isoleucine <=> L-Glutamate + 3MOP  (cytosol)
   Genes: k141_239_1213_212
   KEGG R02199; MetaNetX MNXR96228

4. Dodecanoyl-[acyl-carrier-protein] hydrolase (rxn06556_c0), EC 3.1.2.21
   H2O + Dodecanoyl-ACP => H+ + ddca + ACP  (cytosol)
   Genes: k141_220_27_1766
   KEGG R04014; MetaNetX MNXR108591

Genes: k141_239_1213_212, k141_220_27_1766